map00270 in an organism or community that the file does not name
Subsystem of Bacteria_sp_5 (MetabioinfomicsLab/Sanguineti_2025_code), a genome-scale metabolic model of an organism or community that the file does not name. It holds 25 reactions and 9 genes.

1. (S)-malate:NAD+ oxidoreductase (rxn00248_c0), EC 1.1.1.37
   NAD + L-Malate <=> H+ + NADH + Oxaloacetate  (cytosol)
   Genes: mca_mca_bin_89263_contig_106570_1203_2141 or mca_mca_bin_89263_contig_47226_963_1

2. L-Leucine:2-oxoglutarate aminotransferase (rxn00806_c0), EC 2.6.1.42
   2-Oxoglutarate + L-Leucine <=> L-Glutamate + 4MOP  (cytosol)
   Genes: mca_mca_bin_89263_contig_157970_4372_3464 or mca_mca_bin_89263_contig_83227_1441_2319

3. L-Valine:2-oxoglutarate aminotransferase (rxn00903_c0), EC 2.6.1.42
   2-Oxoglutarate + L-Valine <=> L-Glutamate + 3-Methyl-2-oxobutanoate  (cytosol)
   Genes: mca_mca_bin_89263_contig_157970_4372_3464 or mca_mca_bin_89263_contig_83227_1441_2319

4. L-Isoleucine:2-oxoglutarate aminotransferase (rxn01575_c0), EC 2.6.1.42
   2-Oxoglutarate + L-Isoleucine <=> L-Glutamate + 3MOP  (cytosol)
   Genes: mca_mca_bin_89263_contig_157970_4372_3464 or mca_mca_bin_89263_contig_83227_1441_2319

5. L-Homoserine:NAD+ oxidoreductase (rxn01301_c0), EC 1.1.1.3
   H+ + NADH + L-Aspartate4-semialdehyde => NAD + L-Homoserine  (cytosol)
   Genes: mca_mca_bin_89263_contig_141944_2301_1084

6. L-Homoserine:NADP+ oxidoreductase (rxn01302_c0), EC 1.1.1.3
   H+ + NADPH + L-Aspartate4-semialdehyde => NADP + L-Homoserine  (cytosol)
   Genes: mca_mca_bin_89263_contig_141944_2301_1084

7. L-Aspartate-4-semialdehyde:NADP+ oxidoreductase (phosphorylating) (rxn01643_c0), EC 1.2.1.11
   Phosphate + NADP + L-Aspartate4-semialdehyde <=> H+ + NADPH + 4-Phospho-L-aspartate  (cytosol)
   Genes: mca_mca_bin_89263_contig_118634_1313_3

8. L-Cystine L-Cysteine-lyase (deaminating) (rxn01735_c0), EC 4.4.1.8, 4.4.1.13
   H2O + L-Cystine <=> Pyruvate + NH3 + Thiocysteine  (cytosol)

9. ATP:L-selenomethione S-adenosyltransferase (rxn03264_c0), EC 2.5.1.6, 2.4.2.13
   H2O + ATP + Selenomethionine => PPi + Phosphate + H+ + Se-Adenosylselenomethionine  (cytosol)
   Genes: mca_mca_bin_89263_contig_123230_614_3

10. O-Acetylhomoserine succinate-lyase (adding cysteine) (rxn03382_c0), EC 2.5.1.48
   Selenocysteine + O-Acetylhomoserine <=> H+ + Acetate + Selenocystathionine  (cytosol)
   Genes: mca_mca_bin_89263_contig_150162_1130_3

11. O-Acetyl-L-homoserine succinate-lyase (adding cysteine) (rxn02302_c0), EC 2.5.1.48
   L-Cysteine + O-Acetyl-L-homoserine <=> H+ + Acetate + Cystathionine  (cytosol)
   Genes: mca_mca_bin_89263_contig_150162_1130_3

12. Cystathionine L-homocysteine-lyase (deaminating) (rxn00950_c0), EC 4.4.1.8, 4.4.1.13
   H2O + Cystathionine => Pyruvate + NH3 + Homocysteine  (cytosol)
   Genes: mca_mca_bin_89263_contig_150162_1145_3

13. O4-succinyl-L-homoserine:hydrogen sulfide S-(3-amino-3-carboxypropyl)transferase (rxn05957_c0), EC 2.5.1.48
   H2S + O-Succinyl-L-homoserine <=> Homocysteine + Succinate  (cytosol)
   Genes: mca_mca_bin_89263_contig_150162_1130_3

14. O-Succinyl-L-homoserine succinate-lyase (adding cysteine) (rxn01816_c0), EC 2.5.1.48
   H+ + Cystathionine + Succinate <=> L-Cysteine + O-Succinyl-L-homoserine  (cytosol)
   Genes: mca_mca_bin_89263_contig_150162_1130_3

15. L-Cysteine hydrogen-sulfide-lyase (deaminating; pyruvate-forming) (rxn00566_c0), EC 4.4.1.8, 4.4.1.13
   H2O + L-Cysteine => H+ + Pyruvate + NH3 + H2S  (cytosol)

16. O-Succinyl-L-homoserine succinate-lyase (adding cysteine) (rxn15395_c0), EC 2.5.1.48
   L-Cysteine + O-Succinyl-L-homoserine <=> H+ + Succinate + (2R)-2-azaniumyl-4-{[(2R)-2-azaniumyl-2-carboxylatoethyl]sulfanyl}butanoate  (cytosol)
   Genes: mca_mca_bin_89263_contig_150162_1130_3

17. O4-succinyl-L-homoserine:L-selenocysteine Se-(3-amino-3-carboxypropyl)transferase (rxn03383_c0), EC 2.5.1.48
   Selenocysteine + O-Succinylhomoserine <=> H+ + Succinate + Selenocystathionine  (cytosol)
   Genes: mca_mca_bin_89263_contig_150162_1130_3

18. Selenocystathionine L-homocysteine-lyase (deaminating) (rxn03379_c0), EC 4.4.1.8, 4.4.1.13
   H2O + Selenocystathionine => Pyruvate + NH3 + Selenohomocysteine  (cytosol)
   Genes: mca_mca_bin_89263_contig_150162_1145_3

19. O-phosphorylhomoserine:selenocysteine Se-(3-amino-3-carboxypropyl)transferase (rxn06820_c0), EC 2.5.1.48
   Selenocysteine + O-Phosphorylhomoserine <=> Phosphate + H+ + Selenocystathionine  (cytosol)
   Genes: mca_mca_bin_89263_contig_150162_1130_3

20. L-cystathionine L-homocysteine-lyase (deaminating; pyruvate-forming) (rxn15166_c0), EC 4.4.1.8, 4.4.1.13
   H2O + (2R)-2-azaniumyl-4-{[(2R)-2-azaniumyl-2-carboxylatoethyl]sulfanyl}butanoate => Pyruvate + NH3 + Homocysteine  (cytosol)
   Genes: mca_mca_bin_89263_contig_150162_1145_3

21. O-succinylhomoserine lyase (methanethiol) (rxn09948_c0), EC 2.5.1.48
   O-Succinyl-L-homoserine + MTTL => H+ + L-Methionine + Succinate  (cytosol)
   Genes: mca_mca_bin_89263_contig_150162_1130_3

22. ATP:L-methionine S-adenosyltransferase (rxn00126_c0), EC 2.5.1.6, 2.4.2.13
   H2O + ATP + L-Methionine => PPi + Phosphate + H+ + S-Adenosyl-L-methionine  (cytosol)
   Genes: mca_mca_bin_89263_contig_123230_614_3

23. RS-CH2-CH(NH3+)COO- thiol-lyase (deaminating) (rxn06404_c0), EC 4.4.1.8, 4.4.1.13
   H2O + H+ + S-Aryl-L-cysteine => Pyruvate + NH3 + RSH  (cytosol)
   Genes: mca_mca_bin_89263_contig_150162_1145_3

24. 2-Aminobut-2-enoate aminohydrolase (spontaneous) (rxn14167_c0), EC 4.4.1.2
   H2O + 2-Aminobut-2-enoate => NH3 + 2-Oxobutyrate  (cytosol)
   Genes: mca_mca_bin_89263_contig_150162_1130_3

25. O-phosphorylhomoserine:selenocysteine Se-(3-amino-3-carboxypropyl)transferase (rxn15500_c0), EC 2.5.1.48
   Selenocysteine + O-Phospho-L-homoserine => Phosphate + Selenocystathionine  (cytosol)
   Genes: mca_mca_bin_89263_contig_150162_1130_3

Genes: mca_mca_bin_89263_contig_123230_614_3, mca_mca_bin_89263_contig_106570_1203_2141, mca_mca_bin_89263_contig_47226_963_1, mca_mca_bin_89263_contig_157970_4372_3464, mca_mca_bin_89263_contig_83227_1441_2319, mca_mca_bin_89263_contig_150162_1145_3, mca_mca_bin_89263_contig_141944_2301_1084, mca_mca_bin_89263_contig_118634_1313_3, mca_mca_bin_89263_contig_150162_1130_3